Lactobacillus fructivorans KCTC 3543 DSM 20203 (ModelSEED/AGORA2_models): Squalene and cholesterol synthesis
Organism: Fructilactobacillus fructivorans
3 reactions and 3 genes.
The model file names no subsystems; reactions are grouped by the subsystem or pathway that their identifiers have in BiGG, VMH, KEGG or MetaCyc, so a group may be only a fragment of its pathway.

reaction | equation | compartment | EC | gene rule | PMID
Mevalonate Kinase (ATP) Cytosol | ATP + (R)-mevalonate → (R)-5-phosphonatomevalonate(3-) + ADP + H+ | cytoplasm | - | FC73_RS00915 | -
Phosphomevalonate Kinase, Cytosol | (R)-5-phosphonatomevalonate(3-) + ATP → (R)-5-Diphosphomevalonate + ADP | cytoplasm | - | FC73_RS00905 | -
Diphosphomevalonate Decarboxylase, Cytosol | (R)-5-Diphosphomevalonate + ATP → ADP + CO2 + Isopentenyl diphosphate + phosphate | cytoplasm | - | FC73_RS00910 | -

Genes: FC73_RS00910, FC73_RS00915, FC73_RS00905